Gut microbiome atlas model msp_0030: Chloroalkane and chloroalkene degradation
Organism: Klebsiella pneumoniae (metagenomic species pangenome msp_0030)
8 reactions.
The model file names no subsystems; reactions are grouped by the subsystem or pathway that their identifiers have in BiGG, VMH, KEGG or MetaCyc, so a group may be only a fragment of its pathway.

- H2O + Dutch liquid ⇌ H+ + Cl- + 2-Chloroethanol in the cytosol. 1,2-Dichloroethane halidohydrolase (EC 3.8.1.5), no gene assigned.
- H2O + trans-1,3-Dichloropropene ⇌ H+ + Cl- + trans-3-Chloro-2-propene-1-ol in the cytosol. trans-1,3-Dichloropropene chlorohydrolase (EC 3.8.1.5), no gene assigned.
- H2O + cis-1,3-Dichloropropene ⇌ H+ + Cl- + cis-3-Chloro-2-propene-1-ol in the cytosol. cis-1,3-Dichloropropene chlorohydrolase (EC 3.8.1.5), no gene assigned.
- NAD + cis-3-Chloro-2-propene-1-ol ⇌ NADH + H+ + cis-3-Chloroallyl aldehyde in the cytosol. cis-3-Chloro-2-propene-1-ol:NAD+ oxidoreductase (EC 1.1.1.1), no gene assigned.
- H2O + cis-3-Chloroallyl aldehyde → 3 H+ + cis-3-Chloroacrylic acid in the cytosol. rxn06890 (EC 1.2.1.3), no gene assigned.
- NAD + trans-3-Chloro-2-propene-1-ol ⇌ NADH + H+ + 3-Chloroallyl aldehyde in the cytosol. trans-3-Chloro-2-propene-1-ol:NAD+ oxidoreductase (EC 1.1.1.1), no gene assigned.
- H2O + 3-Chloroallyl aldehyde → 3 H+ + trans-3-Chloroacrylic acid in the cytosol. rxn03552 (EC 1.2.1.3), no gene assigned.
- H2O + NAD + 2-Chloroethanal → NADH + 2 H+ + Chloroacetic acid in the cytosol. Chloroacetaldehyde:NAD+ oxidoreductase (EC 1.2.1.3), no gene assigned.